Path2Models BMID000000141966: Galactose metabolism
Organism: Methanotorris igneus (strain DSM 5666 / JCM 11834 / Kol 5)
6 reactions and 6 genes.
The model assigns no subsystems; reactions are grouped by the KEGG pathway of their KEGG reaction, so a group may be only a fragment of its pathway. Arrows are two-way because the pipeline did not curate directions.

1. UTP:alpha-D-glucose-1-phosphate uridylyltransferase (MNXR37123_i), EC 2.7.7.9
   H(+) + diphosphate(3-) + UDP-D-glucose(2-) ⇌ H(+) + UTP (3-) + alpha-D-glucose 1-phosphate(2-)  (intracellular)
   Genes: galU or MetaCyc_GIW6_403_MONOMER

2. alpha-D-Glucose 1-phosphate 1,6-phosphomutase (MNXR34277_i), EC 5.4.2.10, 5.4.2.2, 5.4.2.5, 5.4.2.6, 5.4.2.8
   alpha-D-glucose 6-phosphate(2-) ⇌ alpha-D-glucose 1-phosphate(2-)  (intracellular)
   Genes: MetaCyc_GIW6_480_MONOMER

3. UDP-glucose 4-epimerase (MNXR55998_i), EC 5.1.3.2
   UDP-D-glucose(2-) ⇌ UDP-alpha-D-galactose  (intracellular)
   Genes: METIG_RS08315 or MetaCyc_GIW6_1691_MONOMER

4. UDP-D-galactopyranose furanomutase (MNXR55999_i), EC 5.4.99.9
   UDP-alpha-D-galactose ⇌ UDP-alpha-D-galactofuranose  (intracellular)

5. ATP:alpha-D-glucose 6-phosphotransferase (MNXR14890_i), EC 2.7.1.1, 2.7.1.2
   H(+) + alpha-D-glucose 6-phosphate(2-) + ADP ⇌ ATP + alpha-D-glucose  (intracellular)
   Genes: pfkC

6. alpha-D-Glucose 6-phosphate phosphohydrolase (MNXR14892_i), EC 3.1.3.9
   H2O + alpha-D-glucose 6-phosphate(2-) ⇌ phosphate + alpha-D-glucose  (intracellular)
   Genes: pfkC

Genes: galU, MetaCyc_GIW6_403_MONOMER, METIG_RS08315, MetaCyc_GIW6_1691_MONOMER, pfkC, MetaCyc_GIW6_480_MONOMER